Chlamydia trachomatis D/UW-3/CX SEED model (ModelSEED/ProjectNotebooks), a genome-scale metabolic model of Chlamydia trachomatis: subsystems with one or two reactions

- H2O + NAD + L-Valine ⇌ NADH + NH3 + H+ + 3-Methyl-2-oxobutanoate in the cytosol. L-Valine:NAD+ oxidoreductase(deaminating) (EC 1.4.1.9), encoded by peg.790.
- H2O + NAD + L-Isoleucine ⇌ NADH + NH3 + H+ + 3MOP in the cytosol. L-Isoleucine:NAD+ oxidoreductase(deaminating) (EC 1.4.1.9), encoded by peg.790.
Subsystem: Branched-Chain Amino Acid Biosynthesis

- Acetyl-CoA + D-Glucosamine1-phosphate → CoA + H+ + N-Acetyl-D-glucosamine1-phosphate in the cytosol. Acetyl-CoA:D-glucosamine-1-phosphate N-acetyltransferase (EC 2.3.1.157), encoded by peg.644.
- D-Glucosamine1-phosphate ⇌ D-Glucosamine phosphate in the cytosol. D-Glucosamine 1-phosphate 1,6-phosphomutase (EC 5.4.2.10), encoded by peg.834.
Subsystem: Sialic Acid Metabolism

- ATP + Dephospho-CoA → ADP + CoA in the cytosol. ATP:dephospho-CoA 3'-phosphotransferase (EC 2.7.1.24), encoded by peg.504.
Subsystem: Coenzyme A Biosynthesis

- ATP + L-Aspartate + H+ ⇌ ADP + 4-Phospho-L-aspartate in the cytosol. ATP:L-aspartate 4-phosphotransferase (EC 2.7.2.4), encoded by peg.369.
- NADPH + 4-Phospho-L-aspartate → NADP + Phosphate + L-Aspartate4-semialdehyde in the cytosol. L-Aspartate-4-semialdehyde:NADP+ oxidoreductase (phosphorylating) (EC 1.2.1.11), encoded by peg.370.
Subsystem: Threonine and Homoserine Biosynthesis

- ATP + 5-Formyltetrahydrofolate → ADP + Phosphate + 5-10-Methenyltetrahydrofolate in the cytosol. 5-Formyltetrahydrofolate cyclo-ligase (ADP-forming) (EC 6.3.3.2), encoded by peg.665.
Subsystem: One-carbon metabolism by tetrahydropterines

- ATP + Glucose-1-phosphate ⇌ PPi + ADPglucose in the cytosol. ATP:alpha-D-glucose-1-phosphate adenyltransferase (EC 2.7.7.27), encoded by peg.501.
Subsystem: Sucrose Metabolism

- ATP + meso-2,6-Diaminopimelate + UDP-N-acetylmuramoyl-L-alanyl-D-glutamate → ADP + Phosphate + H+ + UDP-N-acetylmuramoyl-L-alanyl-D-gamma-glutamyl-meso-2-6-diaminopimelate in the cytosol. UDP-N-acetylmuramoyl-L-alanyl-D-glutamate:meso-2,6- (EC 6.3.2.13), encoded by peg.272.
Subsystem: Methicillin resistance in Staphylococci

- NADP + Glycerol-3-phosphate ⇌ NADPH + H+ + Glycerone-phosphate in the cytosol. sn-Glycerol-3-phosphate:NADP+ 2-oxidoreductase (EC 1.1.1.94), encoded by peg.731.
- NAD + Glycerol-3-phosphate ⇌ NADH + H+ + Glycerone-phosphate in the cytosol. sn-Glycerol-3-phosphate:NAD+ 2-oxidoreductase (EC 1.1.1.8), encoded by peg.731.
Subsystem: Glycerol and Glycerol-3-phosphate Uptake and Utilization

- ribose-5-phosphate ⇌ D-Ribulose5-phosphate in the cytosol. D-Ribose-5-phosphate ketol-isomerase (EC 5.3.1.6), encoded by peg.215.
Subsystem: D-ribose utilization

- Isopentenyldiphosphate + DMAPP → PPi + Geranyldiphosphate in the cytosol. Dimethylallyl-diphosphate:isopentenyl-diphosphate (EC 2.5.1.1), encoded by peg.643.
- Isopentenyldiphosphate + Geranyldiphosphate → PPi + Farnesyldiphosphate in the cytosol. Geranyl-diphosphate:isopentenyl-diphosphate geranyltrans-transferase (EC 2.5.1.1), encoded by peg.643.
Subsystem: Carotenoids

- H2O + NAD + D-Erythrose4-phosphate ⇌ NADH + 2 H+ + 4-Phosphoerythronate in the cytosol. D-erythrose 4-phosphate:NAD+ oxidoreductase (EC 1.2.1.72), encoded by peg.518.
Subsystem: Pyridoxin (Vitamin B6) Biosynthesis

- H2O + dUTP → PPi + dUMP in the cytosol. dUTP nucleotidohydrolase (EC 3.6.1.19), encoded by peg.295.
Subsystem: Nudix proteins (nucleoside triphosphate hydrolases)

- Sedoheptulose 1,7-bisphosphate ⇌ Glycerone-phosphate + D-Erythrose4-phosphate in the cytosol. Sedoheptulose 1,7-bisphosphate D-glyceraldehyde-3-phosphate-lyase (EC 4.1.2.13), encoded by peg.217.
Subsystem: Calvin-Benson cycle

- H2O + 5-10-Methenyltetrahydrofolate ⇌ H+ + 10-Formyltetrahydrofolate in the cytosol. 5,10-Methenyltetrahydrofolate 5-hydrolase(decyclizing) (EC 3.5.4.9), encoded by peg.79.
Subsystem: Serine-glyoxylate cycle

- L-Arginine + H+ → CO2 + Agmatine in the cytosol. L-Arginine carboxy-lyase (EC 4.1.1.19), encoded by peg.380.
Subsystem: Polyamine Metabolism

- S-Adenosyl-L-methionine + Demethylphylloquinone → S-Adenosyl-homocysteine + H+ + Vitamin K1 in the cytosol. rxn04674 (EC 2.1.1.-), encoded by peg.438.
Subsystem: Menaquinone and Phylloquinone Biosynthesis

- Uracil + ribose-5-phosphate ⇌ H2O + Pseudouridine 5'-phosphate in the cytosol. Uracil hydro-lyase (adding D-ribose 5-phosphate) (EC 4.2.1.70), encoded by (peg.107 and peg.675 and peg.740) or (peg.474 and peg.95).
Subsystem: tRNA processing

- H2O + NAD + L-Leucine ⇌ NADH + NH3 + H+ + 4MOP in the cytosol. L-leucine:NAD+ oxidoreductase(deaminating) (EC 1.4.1.9), encoded by peg.790.
Subsystem: Leucine Degradation and HMG-CoA Metabolism

- ATP + Pyruvate ⇌ ADP + Phosphoenolpyruvate in the cytosol. ATP:pyruvate O2-phosphotransferase (EC 2.7.1.40), encoded by peg.337.
- Oxaloacetate + GTP + H+ → CO2 + GDP + Phosphoenolpyruvate in the cytosol. GTP:oxaloacetate carboxy-lyase (transphosphorylating) (EC 4.1.1.32), encoded by peg.727.
Subsystem: Pyruvate metabolism I: anaplerotic reactions, PEP

- ATP + L-Glutamate + H+ + tRNA-Glu → PPi + AMP + L-Glutamyl-tRNA-Glu in the cytosol. L-Glutamate:tRNA(Glu) ligase (AMP-forming) (EC 6.1.1.17), encoded by peg.456.
Subsystem: Glu-tRNA(Gln) transamidation

- 2-Oxoglutarate + L-Aspartate ⇌ L-Glutamate + Oxaloacetate in the cytosol. L-Aspartate:2-oxoglutarate aminotransferase (EC 2.6.1.1), encoded by peg.652.
Subsystem: Glutamine, Glutamate, Aspartate and Asparagine Biosynthesis

- H2O + 2-Phosphoglycolate → Phosphate + H+ + Glycolate in the cytosol. 2-Phosphoglycolate phosphohydrolase (EC 3.1.3.18), encoded by peg.475.
Subsystem: Glycolate, glyoxylate interconversions

- H2O + 6-phospho-D-glucono-1-5-lactone ⇌ H+ + 6-Phospho-D-gluconate in the cytosol. 6-Phospho-D-glucono-1,5-lactone lactonohydrolase (EC 3.1.1.31), encoded by peg.188.
Subsystem: Entner-Doudoroff Pathway

- PPi + Biotinyl-5-AMP → ATP + H+ + BIOT in the cytosol. Biotin:CoA ligase (AMP-forming) (EC 6.2.1.11), encoded by (peg.35) or (peg.742).
Subsystem: Biotin biosynthesis